Glyoxylate and dicarboxylate metabolism in an organism or community that the file does not name
Subsystem of bin51.fa_assembly.RAST.mdl (vicru93/Community-scale-metabolic-modelling-in-AD), a genome-scale metabolic model of an organism or community that the file does not name. It holds 4 reactions and 8 genes.
The model file names no subsystems; reactions are grouped by the subsystem or pathway that their identifiers have in BiGG, VMH, KEGG or MetaCyc, so a group may be only a fragment of its pathway.

reaction | equation | compartment | EC | gene rule | PMID
rxn00245_c0: (R,R)-tartrate hydro-lyase (oxaloacetate-forming) | Tartrate → H2O + Oxaloacetate | cytosol | 4.2.1.32 | bin51.fa_assembly.RAST.CDS.3681 and bin51.fa_assembly.RAST.CDS.3682 | -
rxn00006_c0: hydrogen-peroxide:hydrogen-peroxide oxidoreductase | 2 H2O + O2 → 2 H2O2 | cytosol | 1.11.1.6, 1.11.1.21 | (bin51.fa_assembly.RAST.CDS.4255 and bin51.fa_assembly.RAST.CDS.4255_mRNA) or (bin51.fa_assembly.RAST.CDS.3297_mRNA and bin51.fa_assembly.RAST.CDS.3297) | -
rxn00980_c0: 2-Phosphoglycolate phosphohydrolase | H2O + 2-Phosphoglycolate → Phosphate + Glycolate | cytosol | 3.1.3.18 | bin51.fa_assembly.RAST.CDS.170_mRNA and bin51.fa_assembly.RAST.CDS.170 | -
rxn05734_c0: aldehyde dehydrogenase (glyoxylate, NAD) | Oxalate + NADH + 2 H+ → H2O + NAD + Glyoxalate | cytosol | - | - | -

Genes: bin51.fa_assembly.RAST.CDS.3681, bin51.fa_assembly.RAST.CDS.3682, bin51.fa_assembly.RAST.CDS.4255, bin51.fa_assembly.RAST.CDS.4255_mRNA, bin51.fa_assembly.RAST.CDS.3297_mRNA, bin51.fa_assembly.RAST.CDS.3297, bin51.fa_assembly.RAST.CDS.170_mRNA, bin51.fa_assembly.RAST.CDS.170